results_no_weight_file (opencobra/cobratoolbox): Caffeine metabolism
Organism: Escherichia coli str. K-12 substr. MG1655
123 reactions.
The model file names no subsystems; reactions are grouped by the subsystem or pathway that their identifiers have in BiGG, VMH, KEGG or MetaCyc, so a group may be only a fragment of its pathway.

1. S-adenosyl-L-methionine:xanthosine N7-methyltransferase
   amet + xtsn <=> S-Adenosyl-L-homocysteine + 7-Methylxanthosine  (cytosol)

2. 7-methylxanthosine ribohydrolase
   H2O + 7-Methylxanthosine <=> rib-D + 7-Methylxanthine  (cytosol)

3. S-adenosyl-L-methionine:7-methylxanthine N3-methyltransferase
   amet + 7-Methylxanthine <=> S-Adenosyl-L-homocysteine + Theobromine  (cytosol)

4. S-adenosyl-L-methionine:3,7-dimethylxanthine N1-methyltransferase
   amet + Theobromine <=> S-Adenosyl-L-homocysteine + Caffeine  (cytosol)

5. S-adenosyl-L-methionine:1,7-dimethylxanthine N3-methyltransferase
   amet + Paraxanthine <=> S-Adenosyl-L-homocysteine + Caffeine  (cytosol)

6. rxn07729
   H+ + NADPH + O2 + Caffeine <=> fald + H2O + NADP+ + Paraxanthine  (cytosol)

7. rxn07712
   amet + 7-Methylxanthine <=> S-Adenosyl-L-homocysteine + Paraxanthine  (cytosol)

8. rxn07730
   Paraxanthine <=> AFMU  (cytosol)

9. rxn07731
   AFMU <=> AAMU  (cytosol)

10. rxn07733
   Paraxanthine <=> 1-Methylxanthine  (cytosol)

11. 1-methylxanthine:oxygen oxidoreductase
   H2O + O2 + 1-Methylxanthine <=> h2o2 + 1-Methyluric acid  (cytosol)

12. rxn07749
   H+ + NADH + O2 + Paraxanthine <=> fald + H2O + NAD+ + 1-Methylxanthine  (cytosol)

13. rxn07750
   H+ + NADPH + O2 + Paraxanthine <=> fald + H2O + NADP+ + 1-Methylxanthine  (cytosol)

14. rxn07759
   H+ + NADH + O2 + 1-Methylxanthine <=> fald + H2O + NAD+ + xan  (cytosol)

15. rxn07744
   H+ + NADH + O2 + Caffeine <=> fald + H2O + NAD+ + Paraxanthine  (cytosol)

16. rxn07735
   Paraxanthine <=> 1,7-Dimethyluric acid  (cytosol)

17. 1,7-dimethylxanthine:oxygen oxidoreductase
   H2O + O2 + Paraxanthine <=> h2o2 + 1,7-Dimethyluric acid  (cytosol)

18. rxn07747
   H+ + NADH + O2 + Paraxanthine <=> fald + H2O + NAD+ + 7-Methylxanthine  (cytosol)

19. rxn07748
   H+ + NADPH + O2 + Paraxanthine <=> fald + H2O + NADP+ + 7-Methylxanthine  (cytosol)

20. rxn07751
   H+ + NADH + O2 + Theobromine <=> fald + H2O + NAD+ + 7-Methylxanthine  (cytosol)

21. rxn07752
   H+ + NADPH + O2 + Theobromine <=> fald + H2O + NADP+ + 7-Methylxanthine  (cytosol)

22. rxn07755
   H+ + NADH + O2 + 7-Methylxanthine <=> fald + H2O + NAD+ + xan  (cytosol)

23. rxn07745
   H+ + NADH + O2 + Caffeine <=> fald + H2O + NAD+ + Theobromine  (cytosol)

24. rxn07746
   H+ + NADPH + O2 + Caffeine <=> fald + H2O + NADP+ + Theobromine  (cytosol)

25. rxn07753
   H+ + NADH + O2 + Theobromine <=> fald + H2O + NAD+ + 3-Methylxanthine  (cytosol)

26. rxn07754
   H+ + NADPH + O2 + Theobromine <=> fald + H2O + NADP+ + 3-Methylxanthine  (cytosol)

27. rxn07757
   H+ + NADH + O2 + 3-Methylxanthine <=> fald + H2O + NAD+ + xan  (cytosol)

28. rxn07756
   H+ + NADPH + O2 + 7-Methylxanthine <=> fald + H2O + NADP+ + xan  (cytosol)

29. rxn07758
   H+ + NADPH + O2 + 3-Methylxanthine <=> fald + H2O + NADP+ + xan  (cytosol)

30. rxn07760
   H+ + NADPH + O2 + 1-Methylxanthine <=> fald + H2O + NADP+ + xan  (cytosol)

31. rxn07761
   H+ + NADH + O2 + Caffeine <=> fald + H2O + NAD+ + Theophylline  (cytosol)

32. rxn07762
   H+ + NADPH + O2 + Caffeine <=> fald + H2O + NADP+ + Theophylline  (cytosol)

33. rxn07763
   H+ + NADH + O2 + Theophylline <=> fald + H2O + NAD+ + 3-Methylxanthine  (cytosol)

34. rxn07764
   H+ + NADPH + O2 + Theophylline <=> fald + H2O + NADP+ + 3-Methylxanthine  (cytosol)

35. rxn07765
   H+ + NADH + O2 + Theophylline <=> fald + H2O + NAD+ + 1-Methylxanthine  (cytosol)

36. rxn07766
   H+ + NADPH + O2 + Theophylline <=> fald + H2O + NADP+ + 1-Methylxanthine  (cytosol)

37. 3,7-dimethylxanthine:oxygen oxidoreductase
   H2O + O2 + Theobromine <=> h2o2 + 3,7-Dimethyluric acid  (cytosol)

38. 7-methylxanthine:oxygen oxidoreductase
   H2O + O2 + 7-Methylxanthine <=> h2o2 + 7-Methyluric acid  (cytosol)

39. rxn07770
   2 H+ + O2 + Caffeine <=> H2O + 1,3,7-Trimethyluric acid  (cytosol)

40. R07981
   2 H2O + O2 + 1,3,7-Trimethyluric acid <=> CO2 + h2o2 + 3,6,8-Trimethylallantoin  (cytosol)

41. R07982
   2 H2O + 3,6,8-Trimethylallantoin <=> glx + 1,3-Dimethylurea + Methylurea  (cytosol)

42. S-adenosyl-L-methionine:xanthosine N7-methyltransferase
   xtsn + amet <=> S-Adenosyl-L-homocysteine + 7-Methylxanthosine  (extracellular space)

43. 7-methylxanthosine ribohydrolase
   H2O + 7-Methylxanthosine <=> rib-D + 7-Methylxanthine  (extracellular space)

44. S-adenosyl-L-methionine:7-methylxanthine N3-methyltransferase
   amet + 7-Methylxanthine <=> S-Adenosyl-L-homocysteine + Theobromine  (extracellular space)

45. S-adenosyl-L-methionine:3,7-dimethylxanthine N1-methyltransferase
   amet + Theobromine <=> S-Adenosyl-L-homocysteine + Caffeine  (extracellular space)

46. S-adenosyl-L-methionine:1,7-dimethylxanthine N3-methyltransferase
   amet + Paraxanthine <=> S-Adenosyl-L-homocysteine + Caffeine  (extracellular space)

47. rxn07729
   H+ + O2 + NADPH + Caffeine <=> fald + H2O + NADP+ + Paraxanthine  (extracellular space)

48. rxn07712
   amet + 7-Methylxanthine <=> S-Adenosyl-L-homocysteine + Paraxanthine  (extracellular space)

49. rxn07730
   Paraxanthine <=> AFMU  (extracellular space)

50. rxn07731
   AFMU <=> AAMU  (extracellular space)

51. rxn07733
   Paraxanthine <=> 1-Methylxanthine  (extracellular space)

52. 1-methylxanthine:oxygen oxidoreductase
   H2O + O2 + 1-Methylxanthine <=> h2o2 + 1-Methyluric acid  (extracellular space)

53. rxn07749
   H+ + O2 + NADH + Paraxanthine <=> fald + H2O + NAD+ + 1-Methylxanthine  (extracellular space)

54. rxn07750
   H+ + O2 + NADPH + Paraxanthine <=> fald + H2O + NADP+ + 1-Methylxanthine  (extracellular space)

55. rxn07759
   H+ + O2 + NADH + 1-Methylxanthine <=> fald + H2O + xan + NAD+  (extracellular space)

56. rxn07744
   H+ + O2 + NADH + Caffeine <=> fald + H2O + NAD+ + Paraxanthine  (extracellular space)

57. rxn07735
   Paraxanthine <=> 1,7-Dimethyluric acid  (extracellular space)

58. 1,7-dimethylxanthine:oxygen oxidoreductase
   H2O + O2 + Paraxanthine <=> h2o2 + 1,7-Dimethyluric acid  (extracellular space)

59. rxn07747
   H+ + O2 + NADH + Paraxanthine <=> fald + H2O + NAD+ + 7-Methylxanthine  (extracellular space)

60. rxn07748
   H+ + O2 + NADPH + Paraxanthine <=> fald + H2O + NADP+ + 7-Methylxanthine  (extracellular space)

61. rxn07751
   H+ + O2 + NADH + Theobromine <=> fald + H2O + NAD+ + 7-Methylxanthine  (extracellular space)

62. rxn07752
   H+ + O2 + NADPH + Theobromine <=> fald + H2O + NADP+ + 7-Methylxanthine  (extracellular space)

63. rxn07755
   H+ + O2 + NADH + 7-Methylxanthine <=> fald + H2O + xan + NAD+  (extracellular space)

64. rxn07745
   H+ + O2 + NADH + Caffeine <=> fald + H2O + NAD+ + Theobromine  (extracellular space)

65. rxn07746
   H+ + O2 + NADPH + Caffeine <=> fald + H2O + NADP+ + Theobromine  (extracellular space)

66. rxn07753
   H+ + O2 + NADH + Theobromine <=> fald + H2O + NAD+ + 3-Methylxanthine  (extracellular space)

67. rxn07754
   H+ + O2 + NADPH + Theobromine <=> fald + H2O + NADP+ + 3-Methylxanthine  (extracellular space)

68. rxn07757
   H+ + O2 + NADH + 3-Methylxanthine <=> fald + H2O + xan + NAD+  (extracellular space)

69. rxn07756
   H+ + O2 + NADPH + 7-Methylxanthine <=> fald + H2O + xan + NADP+  (extracellular space)

70. rxn07758
   H+ + O2 + NADPH + 3-Methylxanthine <=> fald + H2O + xan + NADP+  (extracellular space)

71. rxn07760
   H+ + O2 + NADPH + 1-Methylxanthine <=> fald + H2O + xan + NADP+  (extracellular space)

72. rxn07761
   H+ + O2 + NADH + Caffeine <=> fald + H2O + NAD+ + Theophylline  (extracellular space)

73. rxn07762
   H+ + O2 + NADPH + Caffeine <=> fald + H2O + NADP+ + Theophylline  (extracellular space)

74. rxn07763
   H+ + O2 + NADH + Theophylline <=> fald + H2O + NAD+ + 3-Methylxanthine  (extracellular space)

75. rxn07764
   H+ + O2 + NADPH + Theophylline <=> fald + H2O + NADP+ + 3-Methylxanthine  (extracellular space)

76. rxn07765
   H+ + O2 + NADH + Theophylline <=> fald + H2O + NAD+ + 1-Methylxanthine  (extracellular space)

77. rxn07766
   H+ + O2 + NADPH + Theophylline <=> fald + H2O + NADP+ + 1-Methylxanthine  (extracellular space)

78. 3,7-dimethylxanthine:oxygen oxidoreductase
   H2O + O2 + Theobromine <=> h2o2 + 3,7-Dimethyluric acid  (extracellular space)

79. 7-methylxanthine:oxygen oxidoreductase
   H2O + O2 + 7-Methylxanthine <=> h2o2 + 7-Methyluric acid  (extracellular space)

80. rxn07770
   2 H+ + O2 + Caffeine <=> H2O + 1,3,7-Trimethyluric acid  (extracellular space)

81. R07981
   2 H2O + O2 + 1,3,7-Trimethyluric acid <=> CO2 + h2o2 + 3,6,8-Trimethylallantoin  (extracellular space)

82. R07982
   2 H2O + 3,6,8-Trimethylallantoin <=> glx + 1,3-Dimethylurea + Methylurea  (extracellular space)

83. S-adenosyl-L-methionine:xanthosine N7-methyltransferase
   xtsn + amet <=> S-Adenosyl-L-homocysteine + 7-Methylxanthosine  (periplasm)

84. 7-methylxanthosine ribohydrolase
   H2O + 7-Methylxanthosine <=> rib-D + 7-Methylxanthine  (periplasm)

85. S-adenosyl-L-methionine:7-methylxanthine N3-methyltransferase
   amet + 7-Methylxanthine <=> S-Adenosyl-L-homocysteine + Theobromine  (periplasm)

86. S-adenosyl-L-methionine:3,7-dimethylxanthine N1-methyltransferase
   amet + Theobromine <=> S-Adenosyl-L-homocysteine + Caffeine  (periplasm)

87. S-adenosyl-L-methionine:1,7-dimethylxanthine N3-methyltransferase
   amet + Paraxanthine <=> S-Adenosyl-L-homocysteine + Caffeine  (periplasm)

88. rxn07729
   H+ + O2 + NADPH + Caffeine <=> fald + H2O + NADP+ + Paraxanthine  (periplasm)

89. rxn07712
   amet + 7-Methylxanthine <=> S-Adenosyl-L-homocysteine + Paraxanthine  (periplasm)

90. rxn07730
   Paraxanthine <=> AFMU  (periplasm)

91. rxn07731
   AFMU <=> AAMU  (periplasm)

92. rxn07733
   Paraxanthine <=> 1-Methylxanthine  (periplasm)

93. 1-methylxanthine:oxygen oxidoreductase
   H2O + O2 + 1-Methylxanthine <=> h2o2 + 1-Methyluric acid  (periplasm)

94. rxn07749
   H+ + O2 + NADH + Paraxanthine <=> fald + H2O + NAD+ + 1-Methylxanthine  (periplasm)

95. rxn07750
   H+ + O2 + NADPH + Paraxanthine <=> fald + H2O + NADP+ + 1-Methylxanthine  (periplasm)

96. rxn07759
   H+ + O2 + NADH + 1-Methylxanthine <=> fald + H2O + xan + NAD+  (periplasm)

97. rxn07744
   H+ + O2 + NADH + Caffeine <=> fald + H2O + NAD+ + Paraxanthine  (periplasm)

98. rxn07735
   Paraxanthine <=> 1,7-Dimethyluric acid  (periplasm)

99. 1,7-dimethylxanthine:oxygen oxidoreductase
   H2O + O2 + Paraxanthine <=> h2o2 + 1,7-Dimethyluric acid  (periplasm)

100. rxn07747
   H+ + O2 + NADH + Paraxanthine <=> fald + H2O + NAD+ + 7-Methylxanthine  (periplasm)

101. rxn07748
   H+ + O2 + NADPH + Paraxanthine <=> fald + H2O + NADP+ + 7-Methylxanthine  (periplasm)

102. rxn07751
   H+ + O2 + NADH + Theobromine <=> fald + H2O + NAD+ + 7-Methylxanthine  (periplasm)

103. rxn07752
   H+ + O2 + NADPH + Theobromine <=> fald + H2O + NADP+ + 7-Methylxanthine  (periplasm)

104. rxn07755
   H+ + O2 + NADH + 7-Methylxanthine <=> fald + H2O + xan + NAD+  (periplasm)

105. rxn07745
   H+ + O2 + NADH + Caffeine <=> fald + H2O + NAD+ + Theobromine  (periplasm)

106. rxn07746
   H+ + O2 + NADPH + Caffeine <=> fald + H2O + NADP+ + Theobromine  (periplasm)

107. rxn07753
   H+ + O2 + NADH + Theobromine <=> fald + H2O + NAD+ + 3-Methylxanthine  (periplasm)

108. rxn07754
   H+ + O2 + NADPH + Theobromine <=> fald + H2O + NADP+ + 3-Methylxanthine  (periplasm)

109. rxn07757
   H+ + O2 + NADH + 3-Methylxanthine <=> fald + H2O + xan + NAD+  (periplasm)

110. rxn07756
   H+ + O2 + NADPH + 7-Methylxanthine <=> fald + H2O + xan + NADP+  (periplasm)

111. rxn07758
   H+ + O2 + NADPH + 3-Methylxanthine <=> fald + H2O + xan + NADP+  (periplasm)

112. rxn07760
   H+ + O2 + NADPH + 1-Methylxanthine <=> fald + H2O + xan + NADP+  (periplasm)

113. rxn07761
   H+ + O2 + NADH + Caffeine <=> fald + H2O + NAD+ + Theophylline  (periplasm)

114. rxn07762
   H+ + O2 + NADPH + Caffeine <=> fald + H2O + NADP+ + Theophylline  (periplasm)

115. rxn07763
   H+ + O2 + NADH + Theophylline <=> fald + H2O + NAD+ + 3-Methylxanthine  (periplasm)

116. rxn07764
   H+ + O2 + NADPH + Theophylline <=> fald + H2O + NADP+ + 3-Methylxanthine  (periplasm)

117. rxn07765
   H+ + O2 + NADH + Theophylline <=> fald + H2O + NAD+ + 1-Methylxanthine  (periplasm)

118. rxn07766
   H+ + O2 + NADPH + Theophylline <=> fald + H2O + NADP+ + 1-Methylxanthine  (periplasm)

119. 3,7-dimethylxanthine:oxygen oxidoreductase
   H2O + O2 + Theobromine <=> h2o2 + 3,7-Dimethyluric acid  (periplasm)

120. 7-methylxanthine:oxygen oxidoreductase
   H2O + O2 + 7-Methylxanthine <=> h2o2 + 7-Methyluric acid  (periplasm)

121. rxn07770
   2 H+ + O2 + Caffeine <=> H2O + 1,3,7-Trimethyluric acid  (periplasm)

122. R07981
   2 H2O + O2 + 1,3,7-Trimethyluric acid <=> CO2 + h2o2 + 3,6,8-Trimethylallantoin  (periplasm)

123. R07982
   2 H2O + 3,6,8-Trimethylallantoin <=> glx + 1,3-Dimethylurea + Methylurea  (periplasm)